O-Antigen nucleotide sugar biosynthesis - Pseudomonas protegens CHA0
KEGG pathway pprc00541
Organism: Pseudomonas protegens CHA0 (Prokaryotes > Bacteria > other Gammaproteobacteria > Pseudomonas)
Projected from a reference pathway through KEGG orthologs, so not all of it need apply to this organism.
Class: Metabolism > Glycan biosynthesis and metabolism

Und-P-alpha-L-Ara4N biosynthesis, UDP-Glc => UDP-L-Ara4FN => Und-P-alpha-L-Ara4N (module M00761, complete in this genome):
1. UDP-glucose => UDP-glucuronate. UDP-glucose + H2O + 2 NAD+ <=> UDP-glucuronate + 2 NADH + 2 H+ (R00286, EC 1.1.1.22). Catalysed by UDPglucose 6-dehydrogenase: udg1 (PFLCHA0_c30780), udg2 (PFLCHA0_c31090).
2. UDP-glucuronate => UDP-L-Ara4O. UDP-glucuronate + NAD+ <=> UDP-L-Ara4O + CO2 + NADH + H+ (R07658, EC 1.1.1.305). Catalysed by UDP-4-amino-4-deoxy-L-arabinose formyltransferase / UDP-glucuronic acid dehydrogenase (UDP-4-keto-hexauronic acid decarboxylating): arnA (PFLCHA0_c30730).
3. UDP-L-Ara4O => UDP-L-Ara4N. UDP-L-Ara4O + L-Glutamate <=> UDP-L-Ara4N + 2-Oxoglutarate (R07659, EC 2.6.1.87). Catalysed by UDP-4-amino-4-deoxy-L-arabinose-oxoglutarate aminotransferase: arnB1 (PFLCHA0_c30710).
4. UDP-L-Ara4N => UDP-L-Ara4FN. 10-Formyltetrahydrofolate + UDP-L-Ara4N <=> Tetrahydrofolate + UDP-L-Ara4FN (R07660, EC 2.1.2.13). Catalysed by UDP-4-amino-4-deoxy-L-arabinose formyltransferase / UDP-glucuronic acid dehydrogenase (UDP-4-keto-hexauronic acid decarboxylating): arnA.
5. UDP-L-Ara4FN => Undecaprenyl phosphate alpha-L-Ara4FN. UDP-L-Ara4FN + di-trans,poly-cis-Undecaprenyl phosphate <=> Undecaprenyl phosphate alpha-L-Ara4FN + UDP (R07661, EC 2.4.2.53). Catalysed by undecaprenyl-phosphate 4-deoxy-4-formamido-L-arabinose transferase: arnC (PFLCHA0_c30720).
6. Undecaprenyl phosphate alpha-L-Ara4FN => Undecaprenyl phosphate alpha-L-Ara4N. Undecaprenyl phosphate alpha-L-Ara4FN + H2O <=> Undecaprenyl phosphate alpha-L-Ara4N + Formate (R07662, EC 3.5.1.-). Catalysed by undecaprenyl phosphate-alpha-L-ara4FN deformylase: arnD (PFLCHA0_c30740).

CMP-KDO biosynthesis, ribulose-5P => CMP-KDO (module M00063, complete in this genome):
1. D-Ribulose 5-phosphate <=> D-Arabinose 5-phosphate. D-Arabinose 5-phosphate <=> D-Ribulose 5-phosphate (R01530, EC 5.3.1.13). Catalysed by arabinose-5-phosphate isomerase: kdsD (PFLCHA0_c09340).
2. D-Arabinose 5-phosphate => 3-Deoxy-D-manno-octulosonate 8-phosphate. 3-Deoxy-D-manno-octulosonate 8-phosphate + Orthophosphate <=> Phosphoenolpyruvate + D-Arabinose 5-phosphate + H2O (R03254, EC 2.5.1.55). Catalysed by 2-dehydro-3-deoxyphosphooctonate aldolase (KDO 8-P synthase): kdsA (PFLCHA0_c12160).
3. 3-Deoxy-D-manno-octulosonate 8-phosphate => 3-Deoxy-D-manno-octulosonate. 3-Deoxy-D-manno-octulosonate 8-phosphate + H2O <=> 3-Deoxy-D-manno-octulosonate + Orthophosphate (R03350, EC 3.1.3.45). Catalysed by 3-deoxy-D-manno-octulosonate 8-phosphate phosphatase (KDO 8-P phosphatase): kdsC (PFLCHA0_c09330).
4. 3-Deoxy-D-manno-octulosonate => CMP-3-deoxy-D-manno-octulosonate. CTP + 3-Deoxy-D-manno-octulosonate <=> Diphosphate + CMP-3-deoxy-D-manno-octulosonate (R03351, EC 2.7.7.38). Catalysed by 3-deoxy-manno-octulosonate cytidylyltransferase (CMP-KDO synthetase): kdsB (PFLCHA0_c18170).

dTDP-L-Rha biosynthesis, Glc-1P => dTDP-L-Rha (module M00793, complete in this genome):
1. D-Glucose 1-phosphate => dTDP-glucose. dTTP + D-Glucose 1-phosphate <=> Diphosphate + dTDP-glucose (R02328, EC 2.7.7.24). Catalysed by glucose-1-phosphate thymidylyltransferase: rmlA (PFLCHA0_c03100).
2. dTDP-glucose => dTDP-4-oxo-6-deoxy-D-glucose. dTDP-glucose <=> dTDP-4-oxo-6-deoxy-D-glucose + H2O (R06513, EC 4.2.1.46). Catalysed by dTDP-glucose 4,6-dehydratase: rffG (PFLCHA0_c03110).
3. dTDP-4-oxo-6-deoxy-D-glucose <=> dTDP-4-dehydro-beta-L-rhamnose (R06514, EC 5.1.3.13). Catalysed by dTDP-4-dehydrorhamnose 3,5-epimerase: rmlC (PFLCHA0_c03090).
4. dTDP-4-dehydro-beta-L-rhamnose => dTDP-L-rhamnose. dTDP-L-rhamnose + NADP+ <=> dTDP-4-dehydro-beta-L-rhamnose + NADPH + H+ (R02777, EC 1.1.1.133). Catalysed by dTDP-4-dehydrorhamnose reductase: rfbD (PFLCHA0_c03080).

UDP-QuiNAc biosynthesis, UDP-GlcNAc => UDP-QuiNAc (module M01009, complete in this genome):
1. UDP-N-acetyl-alpha-D-glucosamine => UDP-2-acetamido-4-dehydro-2,6-dideoxyglucose. UDP-N-acetyl-alpha-D-glucosamine <=> UDP-2-acetamido-4-dehydro-2,6-dideoxyglucose + H2O (R10266, EC 4.2.1.135). Catalysed by UDP-N-acetylglucosamine 4,6-dehydratase: capD2 (PFLCHA0_c43710).
2. UDP-2-acetamido-4-dehydro-2,6-dideoxyglucose => UDP-2-acetamido-2,6-dideoxy-alpha-D-glucose. UDP-2-acetamido-4-dehydro-2,6-dideoxyglucose + NADPH + H+ <=> UDP-2-acetamido-2,6-dideoxy-alpha-D-glucose + NADP+ (R12556, EC 1.1.1.426). Catalysed by UDP-N-acetyl-alpha-D-quinovosamine dehydrogenase: PFLCHA0_c43730. Alternatively: UDP-2-acetamido-4-dehydro-2,6-dideoxyglucose + NADH + H+ <=> UDP-2-acetamido-2,6-dideoxy-alpha-D-glucose + NAD+ (R12760, EC 1.1.1.426). Catalysed by UDP-N-acetyl-alpha-D-quinovosamine dehydrogenase: PFLCHA0_c43730.

GDP-L-Fuc biosynthesis, GDP-Man => GDP-L-Fuc (module M01016, complete in this genome):
1. GDP-mannose => GDP-4-dehydro-6-deoxy-D-mannose. GDP-mannose <=> GDP-4-dehydro-6-deoxy-D-mannose + H2O (R00888, EC 4.2.1.47). Catalysed by GDPmannose 4,6-dehydratase: gmd (PFLCHA0_c19710).
2. GDP-4-dehydro-6-deoxy-D-mannose => GDP-L-fucose. GDP-L-fucose + NADP+ <=> GDP-4-dehydro-6-deoxy-D-mannose + NADPH + H+ (R05692, EC 1.1.1.271). Catalysed by GDP-L-fucose synthase: fcl (PFLCHA0_c19700), PFLCHA0_c19750.

ADP-LDmanHep biosynthesis, sedoheptulose-7P => ADP-LDmanHep (module M00064, partly present):
1. Sedoheptulose 7-phosphate <=> D-glycero-beta-D-manno-Heptose 7-phosphate (R05645, EC 5.3.1.28). Catalysed by D-sedoheptulose 7-phosphate isomerase: gmhA (PFLCHA0_c50490).
2. D-glycero-beta-D-manno-Heptose 7-phosphate => D-glycero-beta-D-manno-Heptose 1,7-bisphosphate. ATP + D-glycero-beta-D-manno-Heptose 7-phosphate <=> ADP + D-glycero-beta-D-manno-Heptose 1,7-bisphosphate (R05646, EC 2.7.1.167). Catalysed by D-beta-D-heptose 7-phosphate kinase / D-beta-D-heptose 1-phosphate adenosyltransferase: hldE (PFLCHA0_c05390).
3. D-glycero-beta-D-manno-Heptose 1,7-bisphosphate => D-glycero-beta-D-manno-Heptose 1-phosphate. D-glycero-beta-D-manno-Heptose 1,7-bisphosphate + H2O <=> D-glycero-beta-D-manno-Heptose 1-phosphate + Orthophosphate (R05647, EC 3.1.3.82). Catalysed by D-glycero-D-manno-heptose 1,7-bisphosphate phosphatase: gmhB (PFLCHA0_c00130).
4. D-glycero-beta-D-manno-Heptose 1-phosphate => ADP-D-glycero-beta-D-manno-heptose. ATP + D-glycero-beta-D-manno-Heptose 1-phosphate <=> Diphosphate + ADP-D-glycero-beta-D-manno-heptose (R05644, EC 2.7.7.70). Catalysed by D-beta-D-heptose 7-phosphate kinase / D-beta-D-heptose 1-phosphate adenosyltransferase: hldE.
5. ADP-D-glycero-beta-D-manno-heptose => ADP-L-glycero-beta-D-manno-heptose. Reaction R05176. No gene is listed for this step.

GDP-DDmanHep biosynthesis, sedoheptulose-7P => GDP-DDmanHep (module M01028, partly present):
1. Sedoheptulose 7-phosphate <=> D-glycero-alpha-D-manno-Heptose 7-phosphate (R09769, EC 5.3.1.28). Catalysed by D-sedoheptulose 7-phosphate isomerase: gmhA.
2. D-glycero-alpha-D-manno-Heptose 7-phosphate => D-glycero-alpha-D-manno-Heptose 1,7-bisphosphate. Reaction R09770. No gene is listed for this step.
3. D-glycero-alpha-D-manno-Heptose 1,7-bisphosphate => D-glycero-alpha-D-manno-Heptose 1-phosphate. D-glycero-alpha-D-manno-Heptose 1,7-bisphosphate + H2O <=> D-glycero-alpha-D-manno-Heptose 1-phosphate + Orthophosphate (R09771, EC 3.1.3.83). Catalysed by D-glycero-D-manno-heptose 1,7-bisphosphate phosphatase: gmhB.
4. D-glycero-alpha-D-manno-Heptose 1-phosphate => GDP-D-glycero-alpha-D-manno-heptose. Reaction R09772. No gene is listed for this step.

Further reactions:
  UDP-N-acetyl-alpha-D-glucosamine => UDP-2-acetamido-2,6-dideoxy-beta-L-arabino-hexos-4-ulose. UDP-N-acetyl-alpha-D-glucosamine <=> UDP-2-acetamido-2,6-dideoxy-beta-L-arabino-hexos-4-ulose + H2O (R09697, EC 4.2.1.115). Catalysed by UDP-N-acetylglucosamine 4,6-dehydratase: capD1 (PFLCHA0_c16590).
  Pseudaminic acid => CMP-pseudaminic acid. Pseudaminic acid + CTP <=> CMP-pseudaminic acid + Diphosphate (R09843, EC 2.7.7.81). Catalysed by pseudaminic acid cytidylyltransferase: PFLCHA0_c16610.
  CDP-4-dehydro-6-deoxy-D-glucose => CDP-4-dehydro-3,6-dideoxy-D-glucose. CDP-4-dehydro-3,6-dideoxy-D-glucose + NAD+ + H2O <=> CDP-4-dehydro-6-deoxy-D-glucose + NADH + H+ (R03391, EC 1.17.1.1). Catalysed by CDP-4-dehydro-6-deoxyglucose reductase, E3: ascD (PFLCHA0_c59360).
  CDP-4-dehydro-6-deoxy-D-glucose => CDP-4-dehydro-3,6-dideoxy-D-glucose. CDP-4-dehydro-3,6-dideoxy-D-glucose + NADP+ + H2O <=> CDP-4-dehydro-6-deoxy-D-glucose + NADPH + H+ (R03392, EC 1.17.1.1). Catalysed by CDP-4-dehydro-6-deoxyglucose reductase, E3: ascD.
  dTDP-4-oxo-6-deoxy-D-glucose => dTDP-4-amino-4,6-dideoxy-D-galactose. dTDP-4-amino-4,6-dideoxy-D-galactose + 2-Oxoglutarate <=> dTDP-4-oxo-6-deoxy-D-glucose + L-Glutamate (R04438, EC 2.6.1.59). Catalysed by dTDP-4-amino-4,6-dideoxygalactose transaminase: rffA (PFLCHA0_c43770).
  UDP-N-acetyl-alpha-D-glucosamine <=> UDP-N-acetyl-D-mannosamine (R00420, EC 5.1.3.14). Catalysed by UDP-N-acetylglucosamine 2-epimerase (non-hydrolysing): wecB (PFLCHA0_c36360).
  D-Mannose 1-phosphate <=> GDP-mannose. GTP + D-Mannose 1-phosphate <=> Diphosphate + GDP-mannose (R00885, EC 2.7.7.13). Catalysed by mannose-1-phosphate guanylyltransferase / mannose-6-phosphate isomerase: algA1 (PFLCHA0_c10330), algA2 (PFLCHA0_c19670), manC (PFLCHA0_c42720).
  D-Glucose 1-phosphate <=> UDP-glucose. UTP + D-Glucose 1-phosphate <=> Diphosphate + UDP-glucose (R00289, EC 2.7.7.9). Catalysed by UTP--glucose-1-phosphate uridylyltransferase: galU (PFLCHA0_c34290).
  N-Acetyl-alpha-D-glucosamine 1-phosphate => UDP-N-acetyl-alpha-D-glucosamine. UTP + N-Acetyl-alpha-D-glucosamine 1-phosphate <=> Diphosphate + UDP-N-acetyl-alpha-D-glucosamine (R00416, EC 2.7.7.23). Catalysed by bifunctional UDP-N-acetylglucosamine pyrophosphorylase / glucosamine-1-phosphate N-acetyltransferase: glmU (PFLCHA0_c61750).

Modules complete in this genome:
  CMP-KDO biosynthesis, ribulose-5P => CMP-KDO (M00063)
  Und-P-alpha-L-Ara4N biosynthesis, UDP-Glc => UDP-L-Ara4FN => Und-P-alpha-L-Ara4N (M00761)
  dTDP-L-Rha biosynthesis, Glc-1P => dTDP-L-Rha (M00793)
  GDP-L-Fuc biosynthesis, GDP-Man => GDP-L-Fuc (M01016)
  UDP-QuiNAc biosynthesis, UDP-GlcNAc => UDP-QuiNAc (M01009)
